Histidine Metabolism in Pseudomonas putida KT2440
Subsystem of MD3 (SystemsBioinformatics/pub-data), a genome-scale metabolic model of Pseudomonas putida KT2440. It holds 15 reactions and 16 genes.

reaction | equation | compartment | EC | gene rule | PMID
ATPPRT: ATP phosphoribosyltransferase | ATP + 5-Phospho-alpha-D-ribose 1-diphosphate ⇌ Diphosphate + 1-(5-Phosphoribosyl)-ATP | cytosol | 2.4.2.17 | PP_0965 | -
PRATPP: Phosphoribosyl-ATP pyrophosphatase | H2O + 1-(5-Phosphoribosyl)-ATP → H+ + Diphosphate + 1-(5-Phosphoribosyl)-AMP | cytosol | 3.6.1.31 | PP_5015 | -
PRAMPC: Phosphoribosyl-AMP cyclohydrolase | H2O + 1-(5-Phosphoribosyl)-AMP → 1-(5-Phosphoribosyl)-5-[(5-phosphoribosylamino)methylideneamino]imidazole-4-carboxamide | cytosol | 3.5.4.19 | PP_5014 | -
PRMICI: 1-(5-phosphoribosyl)-5-[(5-phosphoribosylamino)methylideneamino)imidazole-4-carboxamide isomerase | 1-(5-Phosphoribosyl)-5-[(5-phosphoribosylamino)methylideneamino]imidazole-4-carboxamide → 5-[(5-phospho-1-deoxyribulos-1-ylamino)methylideneamino]-1-(5-phosphoribosyl)imidazole-4-carboxamide | cytosol | 5.3.1.16 | PP_0292 | -
IG3PS: Imidazole-glycerol-3-phosphate synthase | L-Glutamine + 5-[(5-phospho-1-deoxyribulos-1-ylamino)methylideneamino]-1-(5-phosphoribosyl)imidazole-4-carboxamide → 5-Amino-1-(5-Phospho-D-ribosyl)imidazole-4-carboxamide + D-erythro-1-(Imidazol-4-yl)glycerol 3-phosphate + L-Glutamate + H+ | cytosol | 2.4.2.-, 4.1.3.- | PP_0290 and PP_0293 | -
IGPDH: Imidazoleglycerol-phosphate dehydratase | D-erythro-1-(Imidazol-4-yl)glycerol 3-phosphate → H2O + 3-(Imidazol-4-yl)-2-oxopropyl phosphate | cytosol | 4.2.1.19 | PP_0289 | -
HSTPT: Histidinol-phosphate transaminase | L-Glutamate + 3-(Imidazol-4-yl)-2-oxopropyl phosphate ⇌ 2-Oxoglutarate + L-Histidinol phosphate | cytosol | 2.6.1.9 | PP_0967 | -
HISTP: Histidinol-phosphatase | H2O + L-Histidinol phosphate → L-Histidinol + Phosphate | cytosol | 3.1.3.15 | PP_0059 | -
HISTD: Histidinol dehydrogenase | H2O + L-Histidinol + 2 NAD+ → 3 H+ + L-Histidine + 2 NADH | cytosol | 1.1.1.23 | PP_0966 | -
HISDr: Histidase r | L-Histidine → Ammonium + Urocanate | cytosol | 4.3.1.3 | PP_5032 | -
URCN: Urocanase | H2O + Urocanate → 4-Imidazolone-5-propanoate | cytosol | 4.2.1.49 | PP_5033 | -
IZPN: Imidazolonepropionase | 4-Imidazolone-5-propanoate + H2O → N-Formimidoyl-L-glutamate + H+ | cytosol | 3.5.2.7 | PP_5030 | -
FORGLUIH | N-Formimidoyl-L-glutamate + H2O + 2 H+ → N-Formyl-L-glutamate + Ammonia | cytosol | 3.5.3.13 | PP_5036 | -
NFORGLUAH: N-Formyl-L-glutamate amidohydrolase | N-Formyl-L-glutamate + H2O → Formate + L-Glutamate + 2 H+ | cytosol | 3.5.1.68 | PP_5029 | -
HISTRS: Histidyl-tRNA synthetase | ATP + L-Histidine + TRNA(His) → AMP + L-Histidyl-tRNA(His) + Diphosphate | cytosol | 6.1.1.21 | PP_0854 | -

Genes: PP_0965, PP_5036, PP_5032, PP_0966, PP_0059, PP_0854, PP_0967, PP_0290, PP_0293, PP_0289, PP_5030, PP_5029, PP_5014, PP_5015, PP_0292, PP_5033